A KEGG organism pathway
Organism: Chlamydia pecorum P787 (Prokaryotes > Bacteria > Chlamydiota > Chlamydia)
Genes are placed on KEGG's reference pathway by orthology. The organism may not use every step.

Reactions
* L-Tyrosine => L-Tyrosyl-tRNA(Tyr). ATP + L-Tyrosine + tRNA(Tyr) <=> AMP + Diphosphate + L-Tyrosyl-tRNA(Tyr) (R02918, EC 6.1.1.1). Catalysed by tyrosyl-tRNA synthetase: tyrS (CPE3_0415).
* L-Alanine => L-Alanyl-tRNA. ATP + L-Alanine + tRNA(Ala) <=> AMP + Diphosphate + L-Alanyl-tRNA (R03038, EC 6.1.1.7). Catalysed by alanyl-tRNA synthetase: alaS (CPE3_0832).
* L-Arginine => L-Arginyl-tRNA(Arg). ATP + L-Arginine + tRNA(Arg) <=> AMP + Diphosphate + L-Arginyl-tRNA(Arg) (R03646, EC 6.1.1.19). Catalysed by arginyl-tRNA synthetase: argS (CPE3_0177).
* L-Asparaginyl-tRNA(Asn) => L-Aspartyl-tRNA(Asn). L-Asparaginyl-tRNA(Asn) + L-Glutamate + Orthophosphate + ADP <=> L-Aspartyl-tRNA(Asn) + L-Glutamine + ATP + H2O (R04212, EC 6.3.5.6). Catalysed by aspartyl-tRNA(Asn)/glutamyl-tRNA(Gln) amidotransferase subunit A: gatA (CPE3_0290); aspartyl-tRNA(Asn)/glutamyl-tRNA(Gln) amidotransferase subunit B: gatB (CPE3_0291); aspartyl-tRNA(Asn)/glutamyl-tRNA(Gln) amidotransferase subunit C: gatC (CPE3_0289).
* L-Cysteine => L-Cysteinyl-tRNA(Cys). ATP + L-Cysteine + tRNA(Cys) <=> AMP + Diphosphate + L-Cysteinyl-tRNA(Cys) (R03650, EC 6.1.1.16). Catalysed by cysteinyl-tRNA synthetase: cysS (CPE3_0796).
* Glutaminyl-tRNA => L-Glutamyl-tRNA(Gln). Glutaminyl-tRNA + L-Glutamate + Orthophosphate + ADP <=> L-Glutamyl-tRNA(Gln) + L-Glutamine + ATP + H2O (R03905, EC 6.3.5.7). Catalysed by aspartyl-tRNA(Asn)/glutamyl-tRNA(Gln) amidotransferase subunit A: gatA; aspartyl-tRNA(Asn)/glutamyl-tRNA(Gln) amidotransferase subunit B: gatB; aspartyl-tRNA(Asn)/glutamyl-tRNA(Gln) amidotransferase subunit C: gatC.
* Glycine => Glycyl-tRNA(Gly). ATP + Glycine + tRNA(Gly) <=> AMP + Diphosphate + Glycyl-tRNA(Gly) (R03654, EC 6.1.1.14). Catalysed by glycyl-tRNA synthetase: CPE3_0784.
* L-Histidine => L-Histidyl-tRNA(His). ATP + L-Histidine + tRNA(His) <=> AMP + Diphosphate + L-Histidyl-tRNA(His) (R03655, EC 6.1.1.21). Catalysed by histidyl-tRNA synthetase: hisS (CPE3_0080).
* L-Isoleucine => L-Isoleucyl-tRNA(Ile). ATP + L-Isoleucine + tRNA(Ile) <=> AMP + Diphosphate + L-Isoleucyl-tRNA(Ile) (R03656, EC 6.1.1.5). Catalysed by isoleucyl-tRNA synthetase: ileS (CPE3_0630).
* L-Leucine => L-Leucyl-tRNA. ATP + L-Leucine + tRNA(Leu) <=> AMP + Diphosphate + L-Leucyl-tRNA (R03657, EC 6.1.1.4). Catalysed by leucyl-tRNA synthetase: leuS (CPE3_0590).
* L-Lysine => L-Lysyl-tRNA. ATP + L-Lysine + tRNA(Lys) <=> AMP + Diphosphate + L-Lysyl-tRNA (R03658, EC 6.1.1.6). Catalysed by lysyl-tRNA synthetase, class II: lysS (CPE3_0797).
* L-Methionine => L-Methionyl-tRNA. ATP + L-Methionine + tRNA(Met) <=> AMP + Diphosphate + L-Methionyl-tRNA (R03659, EC 6.1.1.10). Catalysed by methionyl-tRNA synthetase: metG (CPE3_0617).
* L-Methionyl-tRNA + 10-Formyltetrahydrofolate <=> Tetrahydrofolate + N-Formylmethionyl-tRNA (R03940, EC 2.1.2.9). Catalysed by methionyl-tRNA formyltransferase: fmt (CPE3_0094).
* L-Phenylalanine => L-Phenylalanyl-tRNA(Phe). ATP + L-Phenylalanine + tRNA(Phe) <=> AMP + Diphosphate + L-Phenylalanyl-tRNA(Phe) (R03660, EC 6.1.1.20). Catalysed by phenylalanyl-tRNA synthetase alpha chain: pheS (CPE3_0740); phenylalanyl-tRNA synthetase beta chain: pheT (CPE3_0150).
* L-Proline => L-Prolyl-tRNA(Pro). ATP + L-Proline + tRNA(Pro) <=> AMP + Diphosphate + L-Prolyl-tRNA(Pro) (R03661, EC 6.1.1.15). Catalysed by prolyl-tRNA synthetase: proS (CPE3_0249).
* L-Serine => L-Seryl-tRNA(Ser). ATP + L-Serine + tRNA(Ser) <=> AMP + Diphosphate + L-Seryl-tRNA(Ser) (R03662, EC 6.1.1.11). Catalysed by seryl-tRNA synthetase: serS (CPE3_0856).
* L-Threonine => L-Threonyl-tRNA(Thr). ATP + L-Threonine + tRNA(Thr) <=> AMP + Diphosphate + L-Threonyl-tRNA(Thr) (R03663, EC 6.1.1.3). Catalysed by threonyl-tRNA synthetase: thrS (CPE3_0917).
* L-Tryptophan => L-Tryptophanyl-tRNA(Trp). ATP + L-Tryptophan + tRNA(Trp) <=> AMP + Diphosphate + L-Tryptophanyl-tRNA(Trp) (R03664, EC 6.1.1.2). Catalysed by tryptophanyl-tRNA synthetase: trpS (CPE3_0921).
* L-Valine => L-Valyl-tRNA(Val). ATP + L-Valine + tRNA(Val) <=> AMP + Diphosphate + L-Valyl-tRNA(Val) (R03665, EC 6.1.1.9). Catalysed by valyl-tRNA synthetase: valS (CPE3_0644).
* L-Aspartate => L-Aspartyl-tRNA(Asp). tRNA(Asp) + L-Aspartate + ATP <=> L-Aspartyl-tRNA(Asp) + Diphosphate + AMP (R05577, EC 6.1.1.12). Catalysed by aspartyl-tRNA synthetase: aspS (CPE3_0081).
* L-Glutamate => L-Glutamyl-tRNA(Glu). tRNA(Glu) + L-Glutamate + ATP <=> L-Glutamyl-tRNA(Glu) + Diphosphate + AMP (R05578, EC 6.1.1.17). Catalysed by glutamyl-tRNA synthetase: gltX (CPE3_0188).
* L-Serine => L-Seryl-tRNA(Sec). ATP + L-Serine + tRNA(Sec) <=> AMP + Diphosphate + L-Seryl-tRNA(Sec) (R08218, EC 6.1.1.11). Catalysed by seryl-tRNA synthetase: serS.

Other genes on the map
* CPE3_0005: tRNA-Ala [K14218]
* CPE3_0532: tRNA-Ala [K14218]
* CPE3_0023: tRNA-Arg [K14219]
* CPE3_0159: tRNA-Arg [K14219]
* CPE3_0367: tRNA-Arg [K14219]
* CPE3_0941: tRNA-Arg [K14219]
* CPE3_0612: tRNA-Asn [K14220]
* CPE3_0504: tRNA-Asp [K14221]
* CPE3_0825: tRNA-Cys [K14222]
* CPE3_0781: tRNA-Gln [K14223]
* CPE3_0047: tRNA-Glu [K14224]
* CPE3_0052: tRNA-Gly [K14225]
* CPE3_0878: tRNA-Gly [K14225]
* CPE3_0845: tRNA-His [K14226]
* CPE3_0533: tRNA-Ile [K14227]
* CPE3_0085: tRNA-Leu [K14228]
* CPE3_0121: tRNA-Leu [K14228]
* CPE3_0154: tRNA-Leu [K14228]
* CPE3_0164: tRNA-Leu [K14228]
* CPE3_0708: tRNA-Leu [K14228]
* CPE3_0046: tRNA-Lys [K14229]
* CPE3_0587: tRNA-Met [K14230]
* CPE3_0588: tRNA-Met [K14230]
* CPE3_0670: tRNA-Met [K14230]
* CPE3_0202: tRNA-Phe [K14231]
* CPE3_0412: tRNA-Pro [K14232]
* CPE3_0967: tRNA-Pro [K14232]
* CPE3_0129: tRNA-Ser [K14233]
* CPE3_0209: tRNA-Ser [K14233]
* CPE3_0300: tRNA-Ser [K14233]
* CPE3_0739: tRNA-Ser [K14233]
* CPE3_0043: tRNA-Thr [K14234]
* CPE3_0509: tRNA-Thr [K14234]
* CPE3_0666: tRNA-Thr [K14234]
* CPE3_0664: tRNA-Trp [K14235]
* CPE3_0510: tRNA-Tyr [K14236]
* CPE3_0505: tRNA-Val [K14237]
* CPE3_0747: tRNA-Val [K14237]

The pathway described above: Aminoacyl-tRNA biosynthesis - Chlamydia pecorum P787
KEGG pathway cpec00970
Class: Genetic Information Processing > Translation
